Carbon fixation pathways in prokaryotes - Azoarcus sp. KH32C
KEGG pathway aza00720
Organism: Azoarcus sp. KH32C (Prokaryotes > Bacteria > Betaproteobacteria > Azoarcus)
Derived from the reference map by orthology, which does not show that the pathway is active here.
Class: Metabolism > Energy metabolism

Reactions:
  Succinate <=> Fumarate. Quinone + Succinate <=> Hydroquinone + Fumarate (R02164, EC 1.3.5.1). Catalysed by succinate dehydrogenase flavoprotein subunit: sdhA (AZKH_1820); succinate dehydrogenase iron-sulfur subunit: sdhB (AZKH_1821), sdhB (AZKH_p0096); succinate dehydrogenase cytochrome b subunit: sdhC (AZKH_1818), sdhC (AZKH_p0098); succinate dehydrogenase membrane anchor subunit: sdhD (AZKH_1819), sdhD (AZKH_p0097); succinate dehydrogenase flavoprotein subunit: frdA (AZKH_0529); succinate dehydrogenase iron-sulfur subunit: frdB (AZKH_0530); succinate dehydrogenase subunit C: frdC (AZKH_0531).
  Fumarate <=> (S)-Malate. (S)-Malate <=> Fumarate + H2O (R01082, EC 4.2.1.2). Catalysed by fumarate hydratase, class I: fumA (AZKH_1718); fumarate hydratase, class II: fumC (AZKH_4118).
  Pyruvate => Phosphoenolpyruvate. ATP + Pyruvate + H2O <=> AMP + Phosphoenolpyruvate + Orthophosphate (R00199, EC 2.7.9.2). Catalysed by pyruvate, water dikinase: pps (AZKH_2038).
  Phosphoenolpyruvate => Oxaloacetate. Orthophosphate + Oxaloacetate <=> H2O + Phosphoenolpyruvate + CO2 (R00345, EC 4.1.1.31). Catalysed by phosphoenolpyruvate carboxylase: ppc (AZKH_0912), AZKH_2722.
  Pyruvate => Oxaloacetate. ATP + Pyruvate + HCO3- <=> ADP + Orthophosphate + Oxaloacetate (R00344, EC 6.4.1.1). Catalysed by pyruvate carboxylase: AZKH_p0179, AZKH_p0651.
  Oxaloacetate => (S)-Malate. (S)-Malate + NAD+ <=> Oxaloacetate + NADH + H+ (R00342, EC 1.1.1.37). Catalysed by malate dehydrogenase: mdh (AZKH_1816).

Modules complete in this genome:
  Phosphate acetyltransferase-acetate kinase pathway, acetyl-CoA => acetate (M00579)
